One subsystem of AGORA2 Salmonella enterica subsp enterica serovar Typhimurium str 14028S, a genome-scale metabolic model of Salmonella enterica subsp enterica serovar Typhimurium str 14028S, version 2.01: 18 reactions and 9 genes.

1. Hydrolysis of L-alanyl-L-aspartate, EC 3.4.11.23
   L-alanyl-L-aspartate + H2O ⇌ L-alanine + L-aspartate  (cytosol)
   Genes: (STM14_RS01660 or WP_001018214.1) or STM14_RS23460 or STM14_RS05775 or STM14_RS02190 or STM14_RS04870 or (STM14_RS13905 or WP_000133541.1) or (STM14_RS23645 or STM14_RS04870)

2. Hydrolysis of L-alanyl-L-glutamine, EC 3.4.11.23
   L-alanyl-L-glutamine + H2O ⇌ L-alanine + L-glutamine  (cytosol)
   Genes: (STM14_RS01660 or WP_001018214.1) or STM14_RS23460 or STM14_RS05775 or STM14_RS02190 or STM14_RS04870 or (STM14_RS13905 or WP_000133541.1) or (STM14_RS23645 or STM14_RS04870)

3. Hydrolysis of L-alanyl-L-glutamate, EC 3.4.11.23
   L-alanyl-L-glutamate + H2O ⇌ L-alanine + L-glutamate  (cytosol)
   Genes: (WP_001018214.1 or STM14_RS01660) or STM14_RS23460 or STM14_RS05775 or STM14_RS02190 or STM14_RS04870 or (STM14_RS13905 or WP_000133541.1) or (STM14_RS23645 or STM14_RS04870)

4. Hydrolysis of L-alanylglycine, EC 3.4.11.23
   L-alanylglycine + H2O ⇌ L-alanine + Glycine  (cytosol)
   Genes: (WP_001018214.1 or STM14_RS01660) or STM14_RS23460 or STM14_RS05775 or STM14_RS02190 or STM14_RS04870 or (WP_000133541.1 or STM14_RS13905) or (STM14_RS23645 or STM14_RS04870)

5. Hydrolysis of L-alanyl-L-histidine, EC 3.4.11.23
   L-alanyl-L-histidine + H2O ⇌ L-alanine + L-histidine  (cytosol)
   Genes: (STM14_RS01660 or WP_001018214.1) or STM14_RS23460 or STM14_RS05775 or STM14_RS02190 or STM14_RS04870 or (STM14_RS13905 or WP_000133541.1) or (STM14_RS23645 or STM14_RS04870)

6. Hydrolysis of L-alanyl-L-leucine, EC 3.4.11.23
   L-alanyl-L-leucine + H2O ⇌ L-alanine + L-leucine  (cytosol)
   Genes: (STM14_RS01660 or WP_001018214.1) or STM14_RS23460 or STM14_RS05775 or STM14_RS02190 or STM14_RS04870 or (WP_000133541.1 or STM14_RS13905) or (STM14_RS23645 or STM14_RS04870)

7. Hydrolysis of L-alanyl-L-threonine, EC 3.4.11.23
   L-alanyl-L-threonine + H2O ⇌ L-alanine + L-threonine  (cytosol)
   Genes: (STM14_RS01660 or WP_001018214.1) or STM14_RS23460 or STM14_RS05775 or STM14_RS02190 or STM14_RS04870 or (STM14_RS13905 or WP_000133541.1) or (STM14_RS04870 or STM14_RS23645)

8. Hydrolysis of L-methionyl-L-alanine, EC 3.4.11.23
   H2O + L-methionyl-L-alanine ⇌ L-alanine + L-methionine  (cytosol)
   Genes: (STM14_RS01660 or WP_001018214.1) or STM14_RS23460 or STM14_RS05775 or STM14_RS02190 or STM14_RS04870 or (WP_000133541.1 or STM14_RS13905) or (STM14_RS04870 or STM14_RS23645)

9. Hydrolysis of Glycyl-L-methionine, EC 3.4.11.23
   Glycyl-L-methionine + H2O ⇌ Glycine + L-methionine  (cytosol)
   Genes: (STM14_RS01660 or WP_001018214.1) or STM14_RS23460 or STM14_RS05775 or STM14_RS02190 or STM14_RS04870 or (STM14_RS13905 or WP_000133541.1) or (STM14_RS04870 or STM14_RS23645)

10. Hydrolysis of Glycyl-L-asparagine, EC 3.4.11.23
   Glycyl-L-asparagine + H2O ⇌ L-asparagine + Glycine  (cytosol)
   Genes: (WP_001018214.1 or STM14_RS01660) or STM14_RS23460 or STM14_RS05775 or STM14_RS02190 or STM14_RS04870 or (WP_000133541.1 or STM14_RS13905) or (STM14_RS04870 or STM14_RS23645)

11. Hydrolysis of Glycyl-L-aspartate, EC 3.4.11.23
   Glycyl-L-aspartate + H2O ⇌ L-aspartate + Glycine  (cytosol)
   Genes: (STM14_RS01660 or WP_001018214.1) or STM14_RS23460 or STM14_RS05775 or STM14_RS02190 or STM14_RS04870 or (WP_000133541.1 or STM14_RS13905) or (STM14_RS23645 or STM14_RS04870)

12. Hydrolysis of Glycyl-L-glutamine, EC 3.4.11.23
   Glycyl-L-glutamine + H2O ⇌ L-glutamine + Glycine  (cytosol)
   Genes: (STM14_RS01660 or WP_001018214.1) or STM14_RS23460 or STM14_RS05775 or STM14_RS02190 or STM14_RS04870 or (STM14_RS13905 or WP_000133541.1) or (STM14_RS04870 or STM14_RS23645)

13. Hydrolysis of Glycyl-L-glutamate, EC 3.4.11.23
   Glycyl-L-glutamate + H2O ⇌ L-glutamate + Glycine  (cytosol)
   Genes: (STM14_RS01660 or WP_001018214.1) or STM14_RS23460 or STM14_RS05775 or STM14_RS02190 or STM14_RS04870 or (WP_000133541.1 or STM14_RS13905) or (STM14_RS04870 or STM14_RS23645)

14. Hydrolysis of Glycylleucine, EC 3.4.11.2
   Glycylleucine + H2O ⇌ Glycine + L-leucine  (cytosol)
   Genes: (WP_001018214.1 or STM14_RS01660) or STM14_RS23460 or STM14_RS05775 or STM14_RS02190 or STM14_RS04870 or (WP_000133541.1 or STM14_RS13905) or (STM14_RS04870 or STM14_RS23645)

15. Hydrolysis of Glycylphenylalanine, EC 3.4.11.2
   Glycylphenylalanine + H2O ⇌ Glycine + L-phenylalanine  (cytosol)
   Genes: (STM14_RS01660 or WP_001018214.1) or STM14_RS23460 or STM14_RS05775 or STM14_RS02190 or STM14_RS04870 or (STM14_RS13905 or WP_000133541.1) or (STM14_RS23645 or STM14_RS04870)

16. Hydrolysis of Prolylglycine, EC 3.4.13.18
   Glycylproline + H2O ⇌ Glycine + L-proline  (cytosol)
   Genes: (STM14_RS01660 or WP_001018214.1) or STM14_RS23460 or STM14_RS05775 or STM14_RS02190 or STM14_RS04870 or (STM14_RS13905 or WP_000133541.1) or (STM14_RS23645 or STM14_RS04870)

17. Hydrolysis of Glycyl-L-tyrosine, EC 3.4.11.23
   Glycyl-L-tyrosine + H2O ⇌ Glycine + L-tyrosine  (cytosol)
   Genes: (STM14_RS01660 or WP_001018214.1) or STM14_RS23460 or STM14_RS05775 or STM14_RS02190 or STM14_RS04870 or (WP_000133541.1 or STM14_RS13905) or (STM14_RS23645 or STM14_RS04870)

18. Gly-Cys aminopeptidase
   Gly-Cys + H2O → L-cysteine + Glycine  (cytosol)
   Genes: (STM14_RS01660 or WP_001018214.1) or STM14_RS23460 or STM14_RS05775 or STM14_RS02190 or STM14_RS04870 or (WP_000133541.1 or STM14_RS13905) or (STM14_RS23645 or STM14_RS04870)

Subsystem: Peptide metabolism